Glycerophospholipid metabolism in Staphylococcus epidermidis VCU105 (part 1 of 2)
Subsystem of AGORA2 Staphylococcus epidermidis VCU105, a genome-scale metabolic model of Staphylococcus epidermidis VCU105, version 2.01. It holds 174 reactions and 63 genes.

reaction | equation | compartment | EC | gene rule | PMID
AIHPDCOATA: 14-methyl-hexa-decanoyl-ACP[acyl-carrier-protein] transferase | 14-methyl-hexa-decanoyl-ACP + Coenzyme A <-> acyl carrier protein + fa12coa,Anteiso-C17:0 CoA Anteisoheptadecanoyl-CoA | cytosol | 2.3.1.180 | SEVCU105_RS08570 or WP_001830062.1 | -
2MBCOATA: 2-methylbutanoyl-CoA[acyl-carrier-protein] transferase | 2-methylbutanoyl-CoA(4-) + acyl carrier protein <-> 2-methylbutanoyl-ACP,2-methylbutyryl-ACP + Coenzyme A | cytosol | 2.3.1.180 | WP_001830062.1 or SEVCU105_RS08570 | -
AIPDCOATA: 12-methyl-tetra-decanoyl-ACP[acyl-carrier-protein] transferase | 12-methyl-tetra-decanoyl-ACP + Coenzyme A <-> acyl carrier protein + fa4coa,Anteiso-C15:0 CoA Anteisopentadecanoyl-CoA | cytosol | 2.3.1.180 | WP_001830062.1 or SEVCU105_RS08570 | -
IBCOATA: 2-methylpropionyl-CoA[acyl-carrier-protein] transferase | acyl carrier protein + isobutyryl-CoA(4-) <-> 2-methylpropionyl-ACP,isobutyryl-ACP + Coenzyme A | cytosol | 2.3.1.180 | SEVCU105_RS08570 or WP_001830062.1 | -
IHDCOATA: 14-methyl-pentadecanoyl-ACP[acyl-carrier-protein] transferase | 14-methyl-pentadecanoyl-ACP + Coenzyme A <-> acyl carrier protein + fa6coa,Iso-C16:0 CoA Isohexadecanoyl-CoA | cytosol | 2.3.1.180 | WP_001830062.1 or SEVCU105_RS08570 | -
IHPDCOATA: 15-methyl-hexa-decanoyl-ACP[acyl-carrier-protein] transferase | 15-methyl-hexa-decanoyl-ACP + Coenzyme A <-> acyl carrier protein + fa11coa, Iso-C17:0 CoA Isoheptadecanoyl-CoA | cytosol | 2.3.1.180 | SEVCU105_RS08570 or WP_001830062.1 | -
IPDCOATA: 13-methyl-tetra-decanoyl-ACP[acyl-carrier-protein] transferase | 13-methyl-tetra-decanoyl-ACP + Coenzyme A <-> acyl carrier protein + fa3coa,Iso-C15:0 CoA Isopentadecanoyl-CoA | cytosol | 2.3.1.180 | WP_001830062.1 or SEVCU105_RS08570 | -
ITDCOATA: 12-methyl-tridecanoyl-ACP[acyl-carrier-protein] transferase | 12-methyl-tridecanoyl-ACP + Coenzyme A <-> acyl carrier protein + fa1coa,Iso-C14:0 CoA Isotetradecanoyl-CoA | cytosol | 2.3.1.180 | WP_001830062.1 or SEVCU105_RS08570 | -
IVCOATA: 3-methylbutanoyl-CoA[acyl-carrier-protein] transferase | acyl carrier protein + Isovaleryl-CoA <-> 3-methylbutanoyl-ACP,isovaleryl-ACP + Coenzyme A | cytosol | 2.3.1.180 | WP_001830062.1 or SEVCU105_RS08570 | -
PMTCOATA: hexadecanoyl-ACP[acyl-carrier-protein] transferase | Coenzyme A + Palmitoyl-ACP (n-C16:0ACP) <-> acyl carrier protein + Palmitoyl-CoA (n-C16:0CoA) | cytosol | 2.3.1.180 | WP_001830062.1 or SEVCU105_RS08570 | -
STCOATA: stearyl-ACP[acyl-carrier-protein] transferase | Coenzyme A + Octadecanoyl-ACP (n-C18:0ACP) <-> acyl carrier protein + Stearoyl-CoA (n-C18:0CoA) | cytosol | 2.3.1.180 | WP_001830062.1 or SEVCU105_RS08570 | -
TDCOATA: tetradecanoyl-ACP[acyl-carrier-protein] transferase | Coenzyme A + Myristoyl-ACP (n-C14:0ACP) <-> acyl carrier protein + Tetradecanoyl-CoA (n-C14:0CoA) | cytosol | 2.3.1.180 | WP_001830062.1 or SEVCU105_RS08570 | -
ACOAAGPAT140: myristoyl-1-acylglycerol-3-phosphate O-acyltransferase | 1-tetradecanoyl-sn-glycerol 3-phosphate + Tetradecanoyl-CoA (n-C14:0CoA) -> Coenzyme A + 1,2-ditetradecanoyl-sn-glycerol 3-phosphate | cytosol | 2.3.1.51 | SEVCU105_RS05840 or EQW00_RS05675 | -
DASYN140: CDP-diacylglycerol synthetase (n-C14:0) | CTP + proton + 1,2-ditetradecanoyl-sn-glycerol 3-phosphate -> CDP-1,2-ditetradecanoylglycerol + Diphosphate | cytosol | 2.7.7.41 | WP_002470241.1 or SEVCU105_RS08720 | -
PGSA140: Phosphatidylglycerol synthase (n-C14:0) | CDP-1,2-ditetradecanoylglycerol + Glycerol 3-phosphate -> CMP + proton + Phosphatidylglycerophosphate (ditetradecanoyl, n-C14:0) | cytosol | 2.7.8.5 | SEVCU105_RS08830 or WP_002470245.1 | -
ACOAAGPAT180: stearoyl-1-acylglycerol-3-phosphate O-acyltransferase | 1-octadecanoyl-sn-glycerol 3-phosphate + Stearoyl-CoA (n-C18:0CoA) -> Coenzyme A + 1,2-dioctadecanoyl-sn-glycerol 3-phosphate | cytosol | 2.3.1.51 | EQW00_RS05675 or SEVCU105_RS05840 | -
DASYN180: CDP-diacylglycerol synthetase (n-C18:0) | CTP + proton + 1,2-dioctadecanoyl-sn-glycerol 3-phosphate -> CDP-1,2-dioctadecanoylglycerol + Diphosphate | cytosol | 2.7.7.41 | SEVCU105_RS08720 or WP_002470241.1 | -
PGSA180: Phosphatidylglycerol synthase (n-C18:0) | CDP-1,2-dioctadecanoylglycerol + Glycerol 3-phosphate -> CMP + proton + Phosphatidylglycerophosphate (dioctadecanoyl, n-C18:0) | cytosol | 2.7.8.5 | SEVCU105_RS08830 or WP_002470245.1 | -
PGPP180: phosphatidylglycerol phosphate phosphatase (n-C18:0) | Water + Phosphatidylglycerophosphate (dioctadecanoyl, n-C18:0) -> Phosphatidylglycerol (dioctadecanoyl, n-C18:0) + hydrogenphosphate | cytosol | 3.1.3.27 | - | -
CLPNS180: stearoyl-cardiolipin synthase | 2 Phosphatidylglycerol (dioctadecanoyl, n-C18:0) <-> cardiolipin (tetraoctadecanoyl, n-C18:0) + Glycerol | cytosol | 2.7.8.- | SEVCU105_RS09010 or SEVCU105_RS00550 | -
CLPNS140: myristoyl-cardiolipin synthase | 2 Phosphatidylglycerol (ditetradecanoyl, n-C14:0) <-> cardiolipin (tetratetradecanoyl, n-C14:0) + Glycerol | cytosol | 2.7.8.- | SEVCU105_RS00550 or SEVCU105_RS09010 | -
CLPNS160: palmitoyl-cardiolipin synthase | 2 Phosphatidylglycerol (dihexadecanoyl, n-C16:0) <-> cardiolipin (tetrahexadecanoyl, n-C16:0) + Glycerol | cytosol | 2.7.8.- | SEVCU105_RS09010 or SEVCU105_RS00550 | -
CLPNSAI15: anteisopentadecanoyl-cardiolipin synthase | 2 Phosphatidylglycerol (12-methyl-tetradecanoyl, anteiso-C15) <-> cardiolipin (12-methyl-tetradecanoyl, anteiso-C15) + Glycerol | cytosol | 2.7.8.- | SEVCU105_RS00550 or SEVCU105_RS09010 | -
CLPNSAI17: anteisoheptadecanoyl-cardiolipin synthase | 2 Phosphatidylglycerol (14-methyl-hexadecanoyl, anteiso-C17) <-> cardiolipin (14-methyl-hexadecanoyl, anteiso-C17) + Glycerol | cytosol | 2.7.8.- | SEVCU105_RS09010 or SEVCU105_RS00550 | -
CLPNSI14: isotetradecanoyl-cardiolipin synthase | 2 Phosphatidylglycerol (12-methyltridecanoyl, iso-C14) <-> cardiolipin (12-methyl-tridecanoyl, iso-C14) + Glycerol | cytosol | 2.7.8.- | SEVCU105_RS00550 or SEVCU105_RS09010 | -
CLPNSI15: isopentadecanoyl-cardiolipin synthase | 2 Phosphatidylglycerol (13-methyltetradecanoyl, iso-C15) <-> cardiolipin (13-methyl-tetradecanoyl, iso-C15) + Glycerol | cytosol | 2.7.8.- | SEVCU105_RS09010 or SEVCU105_RS00550 | -
CLPNSI16: isohexadecanoyl-cardiolipin synthase | 2 Phosphatidylglycerol (14-methylpentadecanoyl, iso-C16) <-> cardiolipin (14-methyl-pentadecanoyl, iso-C16) + Glycerol | cytosol | 2.7.8.- | SEVCU105_RS00550 or SEVCU105_RS09010 | -
CLPNSI17: isoheptadecanoyl-cardiolipin synthase | 2 Phosphatidylglycerol (15-methyl-hexadecanoyl, iso-C17) <-> cardiolipin (15-methyl-hexadecanoyl, iso-C17) + Glycerol | cytosol | 2.7.8.- | SEVCU105_RS00550 or SEVCU105_RS09010 | -
G3PPHL: Glycerol-3-phosphate phosphohydrolase | Glycerol 3-phosphate + Water <-> Glycerol + hydrogenphosphate | cytosol | - | WP_002438460.1 | -
GLYCDx: Glycerol dehydrogenase | Glycerol + Nicotinamide adenine dinucleotide -> glycerone + proton + Nicotinamide adenine dinucleotide - reduced | cytosol | 1.1.1.6 | (SEVCU105_RS03240 or EQW00_RS01175) or (EQW00_RS01175 or SEVCU105_RS03240) | -
GLYK: Glycerol Kinase | ATP + Glycerol -> ADP + Glycerol 3-phosphate + proton | cytosol | 2.7.1.30 | WP_002439580.1 or SEVCU105_RS08915 | -
G3PAT120: glycerol-3-phosphate acyltransferase (C12:0) | Dodecanoyl-ACP (n-C12:0ACP) + Glycerol 3-phosphate -> 1-acyl-sn-glycerol 3-phosphate(2-) + acyl carrier protein | cytosol | 2.3.1.15 | plsY or (SEVCU105_RS04615 and SEVCU105_RS08565) | -
AGPAT120: 1-tetradecanoyl-sn-glycerol 3-phosphate O-acyltransferase (n-C12:0) | 1-acyl-sn-glycerol 3-phosphate(2-) + Dodecanoyl-ACP (n-C12:0ACP) -> acyl carrier protein + 1,2-didodecanoyl-sn-glycerol 3-phosphate | cytosol | 2.3.1.51 | EQW00_RS05675 or SEVCU105_RS05840 | -
DASYN120: CDP-diacylglycerol synthetase (n-C12:0) | CTP + proton + 1,2-didodecanoyl-sn-glycerol 3-phosphate -> CDP-1,2-didodecanoylglycerol + Diphosphate | cytosol | 2.7.7.41 | SEVCU105_RS08720 or WP_002470241.1 | -
PGSA120: Phosphatidylglycerol synthase (n-C12:0) | CDP-1,2-didodecanoylglycerol + Glycerol 3-phosphate -> CMP + proton + Phosphatidylglycerophosphate (didodecanoyl, n-C12:0) | cytosol | 2.7.8.5 | WP_002470245.1 or SEVCU105_RS08830 | -
LPLIPAL1A120: Lysophospholipase L1 (2-acylglycerophosphotidate, n-C12:0) | 1-acyl-sn-glycerol 3-phosphate(2-) + Water -> laurate + Glycerol 3-phosphate + proton | cytosol | 3.1.1.5 | WP_002470264.1 or SEVCU105_RS08925 or SEVCU105_RS05680 or EQW00_RS05520 | -
G3PAT140: glycerol-3-phosphate acyltransferase (C14:0) | Glycerol 3-phosphate + Myristoyl-ACP (n-C14:0ACP) -> 1-tetradecanoyl-sn-glycerol 3-phosphate + acyl carrier protein | cytosol | 2.3.1.15 | plsY or (SEVCU105_RS04615 and SEVCU105_RS08565) | -
AGPAT140: 1-tetradecanoyl-sn-glycerol 3-phosphate O-acyltransferase (n-C14:0) | 1-tetradecanoyl-sn-glycerol 3-phosphate + Myristoyl-ACP (n-C14:0ACP) -> acyl carrier protein + 1,2-ditetradecanoyl-sn-glycerol 3-phosphate | cytosol | 2.3.1.51 | SEVCU105_RS05840 or EQW00_RS05675 | -
LPLIPAL1A140: Lysophospholipase L1 (2-acylglycerophosphotidate, n-C14:0) | 1-tetradecanoyl-sn-glycerol 3-phosphate + Water -> Glycerol 3-phosphate + proton + tetradecanoate (n-C14:0) | cytosol | 3.1.1.5 | EQW00_RS05520 or SEVCU105_RS05680 or SEVCU105_RS08925 or WP_002470264.1 | -
G3PAT141: glycerol-3-phosphate acyltransferase (C14:1) | Glycerol 3-phosphate + cis-tetradec-7-enoyl-[acyl-carrier protein] (n-C14:1) -> 1-tetradec-7-enoyl-sn-glycerol 3-phosphate + acyl carrier protein | cytosol | 2.3.1.15 | plsY or (SEVCU105_RS04615 and SEVCU105_RS08565) | -
AGPAT141: 1-tetradec-7-enoyl-sn-glycerol 3-phosphate O-acyltransferase (n-C14:1) | 1-tetradec-7-enoyl-sn-glycerol 3-phosphate + cis-tetradec-7-enoyl-[acyl-carrier protein] (n-C14:1) -> acyl carrier protein + 1,2-ditetradec-7-enoyl-sn-glycerol 3-phosphate | cytosol | 2.3.1.51 | SEVCU105_RS05840 or EQW00_RS05675 | -
DASYN141: CDP-diacylglycerol synthetase (n-C14:1) | CTP + proton + 1,2-ditetradec-7-enoyl-sn-glycerol 3-phosphate -> CDP-1,2-ditetradec-7-enoylglycerol + Diphosphate | cytosol | 2.7.7.41 | SEVCU105_RS08720 or WP_002470241.1 | -
PGSA141: Phosphatidylglycerol synthase (n-C14:1) | CDP-1,2-ditetradec-7-enoylglycerol + Glycerol 3-phosphate -> CMP + proton + Phosphatidylglycerophosphate (ditetradec-7-enoyl, n-C14:1) | cytosol | 2.7.8.5 | WP_002470245.1 or SEVCU105_RS08830 | -
LPLIPAL1A141: Lysophospholipase L1 (2-acylglycerophosphotidate, n-C14:1) | 1-tetradec-7-enoyl-sn-glycerol 3-phosphate + Water -> Glycerol 3-phosphate + proton + tetradecenoate (n-C14:1) | cytosol | 3.1.1.5 | SEVCU105_RS08925 or WP_002470264.1 or EQW00_RS05520 or SEVCU105_RS05680 | -
G3PAT160: glycerol-3-phosphate acyltransferase (C16:0) | Glycerol 3-phosphate + Palmitoyl-ACP (n-C16:0ACP) -> 1-hexadecanoyl-sn-glycerol 3-phosphate + acyl carrier protein | cytosol | 2.3.1.15 | plsY or (SEVCU105_RS04615 and SEVCU105_RS08565) | -
ACOAAGPAT160: palmitoyl-1-acylglycerol-3-phosphate O-acyltransferase | 1-hexadecanoyl-sn-glycerol 3-phosphate + Palmitoyl-CoA (n-C16:0CoA) -> Coenzyme A + 1,2-dihexadecanoyl-sn-glycerol 3-phosphate | cytosol | 2.3.1.51 | EQW00_RS05675 or SEVCU105_RS05840 | -
DASYN160: CDP-diacylglycerol synthetase (n-C16:0) | CTP + proton + 1,2-dihexadecanoyl-sn-glycerol 3-phosphate -> CDP-1,2-dihexadecanoylglycerol + Diphosphate | cytosol | 2.7.7.41 | SEVCU105_RS08720 or WP_002470241.1 | -
PGSA160: Phosphatidylglycerol synthase (n-C16:0) | CDP-1,2-dihexadecanoylglycerol + Glycerol 3-phosphate -> CMP + proton + Phosphatidylglycerophosphate (dihexadecanoyl, n-C16:0) | cytosol | 2.7.8.5 | WP_002470245.1 or SEVCU105_RS08830 | -
AGPAT160: 1-hexadecanoyl-sn-glycerol 3-phosphate O-acyltransferase (n-C16:0) | 1-hexadecanoyl-sn-glycerol 3-phosphate + Palmitoyl-ACP (n-C16:0ACP) -> acyl carrier protein + 1,2-dihexadecanoyl-sn-glycerol 3-phosphate | cytosol | 2.3.1.51 | SEVCU105_RS05840 or EQW00_RS05675 | -
LPLIPAL1A160: Lysophospholipase L1 (2-acylglycerophosphotidate, n-C16:0) | 1-hexadecanoyl-sn-glycerol 3-phosphate + Water -> Glycerol 3-phosphate + proton + Hexadecanoate (n-C16:0) | cytosol | 3.1.1.5 | SEVCU105_RS05680 or EQW00_RS05520 or WP_002470264.1 or SEVCU105_RS08925 | -
G3PAT161: glycerol-3-phosphate acyltransferase (C16:1) | Glycerol 3-phosphate + cis-hexadec-9-enoyl-[acyl-carrier protein] (n-C16:1) -> 1-hexadec-9-enoyl-sn-glycerol 3-phosphate + acyl carrier protein | cytosol | 2.3.1.15 | plsY or (SEVCU105_RS08565 and SEVCU105_RS04615) | -
AGPAT161: 1-hexadec-7-enoyl-sn-glycerol 3-phosphate O-acyltransferase (n-C16:1) | 1-hexadec-9-enoyl-sn-glycerol 3-phosphate + cis-hexadec-9-enoyl-[acyl-carrier protein] (n-C16:1) -> acyl carrier protein + 1,2-dihexadec-9-enoyl-sn-glycerol 3-phosphate | cytosol | 2.3.1.51 | EQW00_RS05675 or SEVCU105_RS05840 | -
DASYN161: CDP-diacylglycerol synthetase (n-C16:1) | CTP + proton + 1,2-dihexadec-9-enoyl-sn-glycerol 3-phosphate -> CDP-1,2-dihexadec-9-enoylglycerol + Diphosphate | cytosol | 2.7.7.41 | SEVCU105_RS08720 or WP_002470241.1 | -
PGSA161: Phosphatidylglycerol synthase (n-C16:1) | CDP-1,2-dihexadec-9-enoylglycerol + Glycerol 3-phosphate -> CMP + proton + Phosphatidylglycerophosphate (dihexadec-9-enoyl, n-C16:1) | cytosol | 2.7.8.5 | WP_002470245.1 or SEVCU105_RS08830 | -
LPLIPAL1A161: Lysophospholipase L1 (2-acylglycerophosphotidate, n-C16:1) | 1-hexadec-9-enoyl-sn-glycerol 3-phosphate + Water -> Glycerol 3-phosphate + proton + Hexadecenoate (n-C16:1) | cytosol | 3.1.1.5 | EQW00_RS05520 or SEVCU105_RS05680 or SEVCU105_RS08925 or WP_002470264.1 | -
G3PAT180: glycerol-3-phosphate acyltransferase (C18:0) | Glycerol 3-phosphate + Octadecanoyl-ACP (n-C18:0ACP) -> 1-octadecanoyl-sn-glycerol 3-phosphate + acyl carrier protein | cytosol | 2.3.1.15 | plsY or (SEVCU105_RS08565 and SEVCU105_RS04615) | -
AGPAT180: 1-octadecanoyl-sn-glycerol 3-phosphate O-acyltransferase (n-C18:0) | 1-octadecanoyl-sn-glycerol 3-phosphate + Octadecanoyl-ACP (n-C18:0ACP) -> acyl carrier protein + 1,2-dioctadecanoyl-sn-glycerol 3-phosphate | cytosol | 2.3.1.51 | SEVCU105_RS05840 or EQW00_RS05675 | -
PAPA180: Phosphatidate phosphatase (n-C18:0) | Water + 1,2-dioctadecanoyl-sn-glycerol 3-phosphate -> 1,2-Diacyl-sn-glycerol (dioctadecanoyl, n-C18:0) + hydrogenphosphate | cytosol | 3.1.3.4 | - | -
DAGK180: diacylglycerol kinase (n-C18:0) | 1,2-Diacyl-sn-glycerol (dioctadecanoyl, n-C18:0) + ATP -> ADP + proton + 1,2-dioctadecanoyl-sn-glycerol 3-phosphate | cytosol | 2.7.1.107 | SEVCU105_RS01235 or EQW00_RS06400 or WP_002470339.1 | -
LPLIPAL1A180: Lysophospholipase L1 (2-acylglycerophosphotidate, n-C18:0) | 1-octadecanoyl-sn-glycerol 3-phosphate + Water -> Glycerol 3-phosphate + proton + octadecanoate (n-C18:0) | cytosol | 3.1.1.5 | WP_002470264.1 or SEVCU105_RS08925 or SEVCU105_RS05680 or EQW00_RS05520 | -
G3PAT181: glycerol-3-phosphate acyltransferase (C18:1) | Glycerol 3-phosphate + cis-octadec-11-enoyl-[acyl-carrier protein] (n-C18:1) -> 1-octadec-11-enoyl-sn-glycerol 3-phosphate + acyl carrier protein | cytosol | 2.3.1.15 | plsY or (SEVCU105_RS08565 and SEVCU105_RS04615) | -
AGPAT181: 1-octadec-7-enoyl-sn-glycerol 3-phosphate O-acyltransferase (n-C18:1) | 1-octadec-11-enoyl-sn-glycerol 3-phosphate + cis-octadec-11-enoyl-[acyl-carrier protein] (n-C18:1) -> acyl carrier protein + 1,2-dioctadec-11-enoyl-sn-glycerol 3-phosphate | cytosol | 2.3.1.51 | SEVCU105_RS05840 or EQW00_RS05675 | -
DASYN181: CDP-diacylglycerol synthetase (n-C18:1) | CTP + proton + 1,2-dioctadec-11-enoyl-sn-glycerol 3-phosphate -> CDP-1,2-dioctadec-11-enoylglycerol + Diphosphate | cytosol | 2.7.7.41 | WP_002470241.1 or SEVCU105_RS08720 | -
PGSA181: Phosphatidylglycerol synthase (n-C18:1) | CDP-1,2-dioctadec-11-enoylglycerol + Glycerol 3-phosphate -> CMP + proton + Phosphatidylglycerophosphate (dioctadec-11-enoyl, n-C18:1) | cytosol | 2.7.8.5 | SEVCU105_RS08830 or WP_002470245.1 | -
LPLIPAL1A181: Lysophospholipase L1 (2-acylglycerophosphotidate, n-C18:1) | 1-octadec-11-enoyl-sn-glycerol 3-phosphate + Water -> Glycerol 3-phosphate + proton + octadecenoate (n-C18:1) | cytosol | 3.1.1.5 | SEVCU105_RS08925 or WP_002470264.1 or EQW00_RS05520 or SEVCU105_RS05680 | -
G3PATAI15: anteisopentadecanoyl-glycerol-3-phosphate O-acyltransferase | fa4coa,Anteiso-C15:0 CoA Anteisopentadecanoyl-CoA + Glycerol 3-phosphate + proton -> 1-anteisopentadecanoyl-sn-glycerol 3-phosphate (12-methyl-tetradecanoyl, anteiso-C15) + Coenzyme A | cytosol | 2.3.1.15 | plsY or (SEVCU105_RS08565 and SEVCU105_RS04615) | -
ACOAAGPATAI15: anteisopentadecanoyl-1-acylglycerol-3-phosphate O-acyltransferase | 1-anteisopentadecanoyl-sn-glycerol 3-phosphate (12-methyl-tetradecanoyl, anteiso-C15) + fa4coa,Anteiso-C15:0 CoA Anteisopentadecanoyl-CoA -> Coenzyme A + proton + 1,2-dianteisopentadecanoyl-sn-glycerol 3-phosphate (12-methyl-tetradecanoyl, anteiso-C15) | cytosol | 2.3.1.51 | SEVCU105_RS05840 or EQW00_RS05675 | -
DASYNAI15: anteisopentadecanoyl-phosphatidate cytidylyltransferase | CTP + proton + 1,2-dianteisopentadecanoyl-sn-glycerol 3-phosphate (12-methyl-tetradecanoyl, anteiso-C15) -> CDP-1,2-dianteisopentadecanoylglycerol (12-methyl-tetradecanoyl, anteiso-C15) + Diphosphate | cytosol | 2.7.7.41 | WP_002470241.1 or SEVCU105_RS08720 | -
PGSAAI15: anteisopentadecanoyl-CDPdiacylglycerolsn-glycerol-3-phosphate 3-phosphatidyltransferase | CDP-1,2-dianteisopentadecanoylglycerol (12-methyl-tetradecanoyl, anteiso-C15) + Glycerol 3-phosphate -> CMP + proton + Phosphatidylglycerophosphate (12-methyl-tetradecanoyl, anteiso-C15) | cytosol | 2.7.8.5 | SEVCU105_RS08830 or WP_002470245.1 | -
G3PATAI17: anteisoheptadecanoyl-glycerol-3-phosphate O-acyltransferase | fa12coa,Anteiso-C17:0 CoA Anteisoheptadecanoyl-CoA + Glycerol 3-phosphate -> 1-anteisoheptadecanoyl-sn-glycerol 3-phosphate (14-methyl-hexadecanoyl, anteiso-C17) + Coenzyme A | cytosol | 2.3.1.15 | plsY or (SEVCU105_RS04615 and SEVCU105_RS08565) | -
ACOAAGPATAI17: anteisoheptadecanoyl-1-acylglycerol-3-phosphate O-acyltransferase | 1-anteisoheptadecanoyl-sn-glycerol 3-phosphate (14-methyl-hexadecanoyl, anteiso-C17) + fa12coa,Anteiso-C17:0 CoA Anteisoheptadecanoyl-CoA -> Coenzyme A + 1,2-dianteisoheptadecanoyl-sn-glycerol 3-phosphate (14-methyl-hexadecanoyl, anteiso-C17) | cytosol | 2.3.1.51 | EQW00_RS05675 or SEVCU105_RS05840 | -
DASYNAI17: anteisoheptadecanoyl-phosphatidate cytidylyltransferase | CTP + proton + 1,2-dianteisoheptadecanoyl-sn-glycerol 3-phosphate (14-methyl-hexadecanoyl, anteiso-C17) -> CDP-1,2-dianteisoheptadecanoylglycerol (14-methyl-hexadecanoyl, anteiso-C17) + Diphosphate | cytosol | 2.7.7.41 | SEVCU105_RS08720 or WP_002470241.1 | -
PGSAAI17: anteisoheptadecanoyl-CDPdiacylglycerolsn-glycerol-3-phosphate 3-phosphatidyltransferase | CDP-1,2-dianteisoheptadecanoylglycerol (14-methyl-hexadecanoyl, anteiso-C17) + Glycerol 3-phosphate -> CMP + proton + Phosphatidylglycerophosphate (14-methyl-hexadecanoyl, anteiso-C17) | cytosol | 2.7.8.5 | SEVCU105_RS08830 or WP_002470245.1 | -
PGPPAI17: anteisoheptadecanoyl-Phosphatidylglycerophosphate phosphohydrolase | Water + Phosphatidylglycerophosphate (14-methyl-hexadecanoyl, anteiso-C17) -> Phosphatidylglycerol (14-methyl-hexadecanoyl, anteiso-C17) + hydrogenphosphate | cytosol | 3.1.3.27 | - | -
PSSAAI17: anteisoheptadecanoyl-CDPdiacylglycerol-serine O-phosphatidyltransferase | CDP-1,2-dianteisoheptadecanoylglycerol (14-methyl-hexadecanoyl, anteiso-C17) + L-serine -> CMP + proton + Phosphatidylserine (14-methyl-hexadecanoyl, anteiso-C17) | cytosol | 2.7.8.8 | - | -
PSDAI17: anteisoheptadecanoyl-phosphatidylserine decarboxylase | proton + Phosphatidylserine (14-methyl-hexadecanoyl, anteiso-C17) -> Carbon dioxide + Phosphatidylethanolamine (14-methyl-hexadecanoyl, anteiso-C17) | cytosol | 4.1.1.65 | - | -
PAAI17P: anteisoheptadecanoyl-phosphatidic acid phosphatase | Water + 1,2-dianteisoheptadecanoyl-sn-glycerol 3-phosphate (14-methyl-hexadecanoyl, anteiso-C17) -> 1,2-Dianteisoheptadecanoyl-sn-glycerol + hydrogenphosphate | cytosol | 3.1.3.4 | - | -
AIHDUDPMG: anteisoheptadecanoyl-UDP-glucosyltransferase (monoglucosyl) | 1,2-Dianteisoheptadecanoyl-sn-glycerol + UDPglucose <-> proton + Monoglucosyl-1,2 dianteisoheptadecanoylglycerol + UDP | cytosol | - | SEVCU105_RS06595 | -
AIHDUPDG: anteisoheptadecanoyl-UDP-glucosyltransferase (diglucosyl) | Monoglucosyl-1,2 dianteisoheptadecanoylglycerol + UDPglucose <-> Diglucosyl-1,2 dianteisoheptadecanoylglycerol + proton + UDP | cytosol | - | SEVCU105_RS06595 | -
IAHDGK: anteisoheptadecanoyl-Diacylglycerol kinase | 1,2-Dianteisoheptadecanoyl-sn-glycerol + ATP -> ADP + proton + 1,2-dianteisoheptadecanoyl-sn-glycerol 3-phosphate (14-methyl-hexadecanoyl, anteiso-C17) | cytosol | 2.7.1.107 | WP_002470339.1 or EQW00_RS06400 or SEVCU105_RS01235 | -
G3PATI14: isotetradecanoyl-glycerol-3-phosphate O-acyltransferase | Glycerol 3-phosphate + proton + fa1coa,Iso-C14:0 CoA Isotetradecanoyl-CoA -> 1-isotetradecanoyl-sn-glycerol 3-phosphate (12-methyl-tridecanoyl, iso-C14) + Coenzyme A | cytosol | 2.3.1.15 | plsY or (SEVCU105_RS08565 and SEVCU105_RS04615) | -
ACOAAGPATI14: isotetradecanoyl-1-acylglycerol-3-phosphate O-acyltransferase | 1-isotetradecanoyl-sn-glycerol 3-phosphate (12-methyl-tridecanoyl, iso-C14) + fa1coa,Iso-C14:0 CoA Isotetradecanoyl-CoA -> Coenzyme A + proton + 1,2-diisotetradecanoyl-sn-glycerol 3-phosphate (12-methyl-tridecanoyl, iso-C14) | cytosol | 2.3.1.51 | SEVCU105_RS05840 or EQW00_RS05675 | -
DASYNI14: isotetradecanoyl-phosphatidate cytidylyltransferase | CTP + proton + 1,2-diisotetradecanoyl-sn-glycerol 3-phosphate (12-methyl-tridecanoyl, iso-C14) -> CDP-1,2-diisotetradecanoylglycerol (12-methyl-tridecanoyl, iso-C14) + Diphosphate | cytosol | 2.7.7.41 | SEVCU105_RS08720 or WP_002470241.1 | -
PGSAI14: isotetradecanoyl-CDPdiacylglycerolsn-glycerol-3-phosphate 3-phosphatidyltransferase | CDP-1,2-diisotetradecanoylglycerol (12-methyl-tridecanoyl, iso-C14) + Glycerol 3-phosphate -> CMP + proton + Phosphatidylglycerophosphate (12-methyltridecanoyl, iso-C14) | cytosol | 2.7.8.5 | SEVCU105_RS08830 or WP_002470245.1 | -
G3PATI15: isopentadecanoyl-glycerol-3-phosphate O-acyltransferase | Glycerol 3-phosphate + proton + fa3coa,Iso-C15:0 CoA Isopentadecanoyl-CoA -> 1-isopentadecanoyl-sn-glycerol 3-phosphate (13-methyl-tetradecanoyl, iso-C15) + Coenzyme A | cytosol | 2.3.1.15 | plsY or (SEVCU105_RS04615 and SEVCU105_RS08565) | -
ACOAAGPATI15: isopentadecanoyl-1-acylglycerol-3-phosphate O-acyltransferase | 1-isopentadecanoyl-sn-glycerol 3-phosphate (13-methyl-tetradecanoyl, iso-C15) + fa3coa,Iso-C15:0 CoA Isopentadecanoyl-CoA -> Coenzyme A + proton + 1,2-diisopentadecanoyl-sn-glycerol 3-phosphate (13-methyl-tetradecanoyl, iso-C15) | cytosol | 2.3.1.51 | SEVCU105_RS05840 or EQW00_RS05675 | -
DASYNI15: isopentadecanoyl-phosphatidate cytidylyltransferase | CTP + proton + 1,2-diisopentadecanoyl-sn-glycerol 3-phosphate (13-methyl-tetradecanoyl, iso-C15) -> CDP-1,2-diisopentadecanoylglycerol (13-methyl-tetradecanoyl, iso-C15) + Diphosphate | cytosol | 2.7.7.41 | SEVCU105_RS08720 or WP_002470241.1 | -
PGSAI15: isopentadecanoyl-CDPdiacylglycerolsn-glycerol-3-phosphate 3-phosphatidyltransferase | CDP-1,2-diisopentadecanoylglycerol (13-methyl-tetradecanoyl, iso-C15) + Glycerol 3-phosphate -> CMP + proton + Phosphatidylglycerophosphate (13-methyltetradecanoyl, iso-C15) | cytosol | 2.7.8.5 | SEVCU105_RS08830 or WP_002470245.1 | -